A KEGG organism pathway
Organism: Streptococcus pantholopis (Prokaryotes > Bacteria > Bacilli > Streptococcus)
Derived from the reference map by orthology, which does not show that the pathway is active here.

## Reactions
- Hydrogen sulfide => L-Cysteine. O-Acetyl-L-serine + Hydrogen sulfide <=> L-Cysteine + Acetate (R00897, EC 2.5.1.47). Catalysed by cysteine synthase: A0O21_02345, A0O21_07170.

Name of this pathway: Sulfur cycle - Streptococcus pantholopis
KEGG pathway spat01320
Class: Pathway map

Sulfur is one of the six most common chemical elements CHNOPS that constitute living organisms. This map shows a biogeochemical cycle of sulfur compounds and how different microorganisms are responsible for chemical transformations under different environments including atmospheric, hydrospheric and lithospheric environments. Details of chemical reactions and responsible enzymes are shown in map00920 for Sulfur metabolism. Here chemical transformations are represented by KEGG modules, including sulfur reduction from elemental sulfur to hydrogen sulfide by sulfur-reducing bacteria and archaea, sulfide oxidation from hydrogen sulfide to elemental sulfur by sulfur-oxidizing phototrophs, sulfur oxidataion from thiosulfate to sulfate by sulfur-oxidizing chemotrophs, dissimilatory sulfate reduction by sulfate-reducing bacteria and archaea, and assimilatory sulfate reduction by both prokaryotes and eukaryotes excluding animals.

## Modules complete in this genome
- Cysteine biosynthesis, serine => cysteine (M00021)
